One subsystem of Rm1021_BL225C (diCenzo-GC/S_meliloti_pSymA_swapping), a genome-scale metabolic model of an organism or community that the file does not name: 19 reactions and 43 genes.
The model file names no subsystems; reactions are grouped by the subsystem or pathway that their identifiers have in BiGG, VMH, KEGG or MetaCyc, so a group may be only a fragment of its pathway.

reaction | equation | compartment | EC | gene rule | PMID
hydrogen-peroxide:hydrogen-peroxide oxidoreductase | 2 H2O2 → 2 H2O + O2 | cytoplasm | 1.11.1.21, 1.11.1.6 | (Annotated_BL225C.CDS.13366 or Annotated_BL225C.CDS.10912 or smc00819) or ((smc00819)) | -
4-Hydroxy-2-oxoglutarate glyoxylate-lyase | 4-Hydroxy-2-oxoglutarate ⇌ Glyoxalate + Pyruvate | cytoplasm | 4.1.3.16, 4.1.3.42 | (smc02043 or smc03153) or ((smc02043 or smc03153)) | -
Glyoxylate carboxy-lyase (dimerizing) | H+ + 2 Glyoxalate → CO2 + Tartronate semialdehyde | cytoplasm | 4.1.1.47 | Annotated_BL225C.CDS.13546 or False | -
Hydroxypyruvate ketol-isomerase | Hydroxypyruvate ⇌ Tartronate semialdehyde | cytoplasm | 5.3.1.22 | (Annotated_BL225C.CDS.13558 or Annotated_BL225C.CDS.13547) or False | -
Glycerate NAD oxidoreductase | NAD + Glycerate ⇌ NADH + H+ + Tartronate semialdehyde | cytoplasm | 1.1.1.60 | (smc00133 or smc00274 or Annotated_BL225C.CDS.13559 or Annotated_BL225C.CDS.13548) or ((smc00133 or smc00274)) | -
Glycerate NADP oxidoreductase | NADP + Glycerate ⇌ NADPH + H+ + Tartronate semialdehyde | cytoplasm | 1.1.1.60 | (smc00133 or smc00274 or Annotated_BL225C.CDS.13559 or Annotated_BL225C.CDS.13548) or ((smc00133 or smc00274)) | -
Glycolate:NADP+ oxidoreductase | NADP + Glycolate ⇌ NADPH + H+ + Glyoxalate | cytoplasm | 1.1.1.26, 1.1.1.79 | (smc02849 and (smc00340 or smc02849 or smc01943 or Annotated_BL225C.CDS.12864)) or ((smc02849 and (smc00340 or smc02849 or smc01943))) | -
Isocitrate glyoxylate-lyase | Isocitrate ⇌ Glyoxalate + Succinate | cytoplasm | 4.1.3.1 | smc00768 or (smc00768) | -
Glycolate:NAD+ oxidoreductase | NAD + Glycolate ⇌ NADH + H+ + Glyoxalate | cytoplasm | 1.1.1.26, 1.1.1.29, 1.1.99.14 | (smc02849 and (smc00340 or smc02849 or smc01943 or Annotated_BL225C.CDS.12864)) or ((smc02849 and (smc00340 or smc02849 or smc01943))) | -
10-Formyltetrahydrofolate amidohydrolase | H2O + 10-Formyltetrahydrofolate → Tetrahydrofolate + H+ + Formate | cytoplasm | 3.5.1.10 | (smc03205 or smc04154) or ((smc03205 or smc04154) or (Annotated_BL225C.CDS.11399)) | -
Formate:NAD+ oxidoreductase | NAD + Formate → NADH + CO2 | cytoplasm | 1.17.1.9, 1.2.1.2 | ((smc02524 and smc02525 and smc04444 and smc03085 and smc03086) or (Annotated_BL225C.CDS.10927 and Annotated_BL225C.CDS.10928 and Annotated_BL225C.CDS.10929 and Annotated_BL225C.CDS.10930)) or (((smc02524 and smc02525 and smc04444 and smc03085 and smc03086)) or ((Annotated_BL225C.CDS.10926) or (Annotated_BL225C.CDS.7063))) | -
Formate:NAD+ oxidoreductase | NAD + Formate → NADH + CO2 | cytoplasm | 1.17.1.9, 1.2.1.2 | ((smc00609 or Annotated_BL225C.CDS.10929 or Annotated_BL225C.CDS.11203 or smc03085) or (((smc02524 and smc02525 and smc04444 and smc03085 and smc03086)) or ((Annotated_BL225C.CDS.10926) or (Annotated_BL225C.CDS.7063)))) or (((smc02524 and smc02525 and smc04444 and smc03085 and smc03086)) or ((Annotated_BL225C.CDS.10926) or (Annotated_BL225C.CDS.7063))) | -
glycolaldehyde:NAD+ oxidoreductase | NAD + H2O + Glycolaldehyde → NADH + 2 H+ + Glycolate | cytoplasm | 1.2.1.21 | unknown gene | -
(S)-2-Hydroxy-acid:oxygen 2-oxidoreductase | O2 + Glycolate → H2O2 + Glyoxalate | cytoplasm | 1.1.3.15 | (smc00832 and smc00833 and smc00926) or ((smc00832 and smc00833 and smc00926)) | -
2-Phosphoglycolate phosphohydrolase | H2O + 2-Phosphoglycolate → H+ + Phosphate + Glycolate | cytoplasm | 3.1.3.18 | (smc00079 or smc00151) or ((smc00079 or smc00151)) | -
3 Hydroxybutanoyl CoA NADP oxidoreductase | NADP + (R)-3-Hydroxybutanoyl-CoA ⇌ NADPH + H+ + Acetoacetyl-CoA | cytoplasm | 1.1.1.36 | smc03878 or (smc03878) | -
meso-Tartaric acid:NAD+ oxidoreductase | NAD + meso-Tartrate ⇌ NADH + H+ + Oxaloglycolate | cytoplasm | 1.1.1.93 | (Annotated_BL225C.CDS.10619 and Annotated_BL225C.CDS.10619) or False | -
tartrate dehydrogenase | NAD + Tartrate ⇌ NADH + H+ + Oxaloglycolate | cytoplasm | 1.1.1.93 | (Annotated_BL225C.CDS.10619 and Annotated_BL225C.CDS.10619) or False | -
(3R)-3-Hydroxybutanoyl-CoA hydro-lyase | (R)-3-Hydroxybutanoyl-CoA ⇌ H2O + Crotonyl-CoA | cytoplasm | 4.2.1.55 | (Annotated_BL225C.CDS.11785 or smc04398) or ((smc04398)) | -

Genes: Annotated_BL225C.CDS.13366, Annotated_BL225C.CDS.10912, smc00819, Annotated_BL225C.CDS.13546, False, smc02849, smc00340, smc01943, Annotated_BL225C.CDS.12864, smc02043, smc03153, smc00832, smc00833, smc00926, smc00768, smc02524, smc02525, smc04444, smc03085, smc03086, Annotated_BL225C.CDS.10927, Annotated_BL225C.CDS.10928, Annotated_BL225C.CDS.10929, Annotated_BL225C.CDS.10930, Annotated_BL225C.CDS.10926, Annotated_BL225C.CDS.7063, smc00609, Annotated_BL225C.CDS.11203, smc03205, smc04154, Annotated_BL225C.CDS.11399, smc00079, smc00151, Annotated_BL225C.CDS.13558, Annotated_BL225C.CDS.13547, smc00133, smc00274, Annotated_BL225C.CDS.13559, Annotated_BL225C.CDS.13548, smc03878, Annotated_BL225C.CDS.10619, Annotated_BL225C.CDS.11785, smc04398

Subsystem: Glyoxylate and dicarboxylate metabolism